Sulfur cycle - Ammonifex degensii
KEGG pathway adg01320
Organism: Ammonifex degensii (Prokaryotes > Bacteria > Clostridia > Ammonifex)
Genes are placed on KEGG's reference pathway by orthology. The organism may not use every step.
Class: Pathway map

Dissimilatory sulfate reduction, sulfate => H2S (module M00596, partly present):
(1) Sulfate => Adenylyl sulfate. ATP + Sulfate <=> Diphosphate + Adenylyl sulfate (R00529, EC 2.7.7.4). Catalysed by sulfate adenylyltransferase: Adeg_1712.
(2) Adenylyl sulfate => Sulfite. AMP + Sulfite + FAD <=> Adenylyl sulfate + FADH2 (R08553, EC 1.8.99.2). Catalysed by adenylylsulfate reductase, subunit A: Adeg_0924, Adeg_1080; adenylylsulfate reductase, subunit B: Adeg_0925, Adeg_1081.
(3) Sulfite => Protein-trisulfide. Protein-trisulfide + NAD+ + 3 H2O <=> Protein dithiol + Sulfite + NADH + H+ (R00861, EC 1.8.1.22). Catalysed by dissimilatory sulfite reductase alpha subunit: Adeg_2094; dissimilatory sulfite reductase beta subunit: Adeg_2093.
(4) Protein-trisulfide => Hydrogen sulfide. Hydrogen sulfide + Protein dithiol + 2 p-Benzoquinone <=> Protein-trisulfide + 2 Hydroquinone (R13227, EC 1.8.5.10). Catalysed by [DsrC]-trisulfide reductase subunit M: Adeg_0033; [DsrC]-trisulfide reductase subunit K: Adeg_0034.

Further reactions:
- Hydrogen sulfide => L-Cysteine. O-Acetyl-L-serine + Hydrogen sulfide <=> L-Cysteine + Acetate (R00897, EC 2.5.1.47). Catalysed by cysteine synthase: Adeg_0162.

Modules complete in this genome:
- Cysteine biosynthesis, serine => cysteine (M00021)
